KBase model GCF_000027325.1: Peptidoglycan biosynthesis
Organism: Mycoplasmoides genitalium G37
3 reactions.
The model file names no subsystems; reactions are grouped by the subsystem or pathway that their identifiers have in BiGG, VMH, KEGG or MetaCyc, so a group may be only a fragment of its pathway.

- H2O + Bactoprenyl diphosphate → Phosphate + 2 H+ + Undecaprenylphosphate in the cytosol. Undecaprenyl-diphosphate phosphohydrolase (EC 3.6.1.27), no gene assigned.
- Undecaprenylphosphate + UDP-N-acetylmuramoyl-L-alanyl-D-glutamyl-6-carboxy-L-lysyl-D-alanyl- D-alanine → UMP + Undecaprenyl-diphospho-N-acetylmuramoyl-L-alanyl-D-glutamyl-meso-2-6-diaminopimeloyl-D-alanyl-D-alanine in the cytosol. UDP-N-acetylmuramoyl-L-alanyl-gamma-D-glutamyl-meso-2,6-diaminopimeloyl-D-alanyl-D-alanine:undecaprenyl-phosphate phospho-N-acetylmuramoyl-pentapeptide-transferase (EC 2.7.8.13), no gene assigned.
- UDP-N-acetylglucosamine + Undecaprenyl-diphospho-N-acetylmuramoyl-L-alanyl-D-glutamyl-meso-2-6-diaminopimeloyl-D-alanyl-D-alanine → UDP + Undecaprenyl-diphospho-N-acetylmuramoyl--N-acetylglucosamine-L-ala-D-glu-meso-2-6-diaminopimeloyl-D-ala-D-ala in the cytosol. UDP-N-acetyl-D-glucosamine:undecaprenyl-diphospho-N-acetylmuramoyl-L-alanyl-gamma-D-glutamyl-meso-2,6-diaminopimeloyl-D-alanyl-D-alanine 4-beta-N-acetylglucosaminlytransferase (EC 2.4.1.227), no gene assigned.